KBase model GCF_000259255.1: Phenylalanine, tyrosine and tryptophan biosynthesis
Organism: Helicobacter cetorum MIT 00-7128
18 reactions and 16 genes.
The model file names no subsystems; reactions are grouped by the subsystem or pathway that their identifiers have in BiGG, VMH, KEGG or MetaCyc, so a group may be only a fragment of its pathway.

1. ATP:shikimate 3-phosphotransferase (rxn01739_c0), EC 2.7.1.71
   ATP + Shikimate <=> ADP + H+ + 3-phosphoshikimate  (cytosol)
   Genes: HCW_RS02980

2. Phosphoenolpyruvate:3-phosphoshikimate 5-O-(1-carboxyvinyl)-transferase (rxn02476_c0), EC 2.5.1.19
   Phosphoenolpyruvate + 3-phosphoshikimate <=> Phosphate + 5-O--1-Carboxyvinyl-3-phosphoshikimate  (cytosol)
   Genes: HCW_RS07955

3. 5-O-(1-Carboxyvinyl)-3-phosphoshikimate phosphate-lyase (chorismate-forming) (rxn01255_c0), EC 4.2.3.5
   5-O--1-Carboxyvinyl-3-phosphoshikimate => Phosphate + Chorismate  (cytosol)
   Genes: HCW_RS05705

4. Chorismate pyruvate-lyase (amino-accepting) (rxn00727_c0), EC 4.1.3.27
   L-Glutamine + Chorismate => Pyruvate + L-Glutamate + H+ + Anthranilate  (cytosol)
   Genes: HCW_RS01990 and HCW_RS01985

5. N-(5-Phospho-D-ribosyl)anthranilate:pyrophosphate phosphoribosyl-transferase (rxn00791_c0), EC 2.4.2.18
   Anthranilate + PRPP => PPi + H+ + N-5-phosphoribosyl-anthranilate  (cytosol)
   Genes: HCW_RS01980

6. N-(5-Phospho-beta-D-ribosyl)anthranilate ketol-isomerase (rxn02508_c0), EC 5.3.1.24
   N-5-phosphoribosyl-anthranilate <=> 1-(2-carboxyphenylamino)-1-deoxyribulose 5-phosphate  (cytosol)
   Genes: HCW_RS01975

7. 1-(2-Carboxyphenylamino)-1-deoxy-D-ribulose-5-phosphate carboxy-lyase(cyclizing) (rxn02507_c0), EC 4.1.1.48
   H+ + 1-(2-carboxyphenylamino)-1-deoxyribulose 5-phosphate => H2O + CO2 + Indoleglycerol phosphate  (cytosol)
   Genes: HCW_RS05010 and HCW_RS01975

8. (1S,2R)-1-C-(indol-3-yl)glycerol 3-phosphate D-glyceraldehyde-3-phosphate-lyase (rxn01682_c0), EC 4.1.2.8, 4.2.1.20
   Indoleglycerol phosphate <=> Glyceraldehyde3-phosphate + indol  (cytosol)
   Genes: HCW_RS01965 and HCW_RS01970

9. L-serine hydro-lyase (adding indole; L-tryptophan-forming) (rxn00474_c0), EC 4.2.1.122, 4.2.1.20
   L-Serine + indol => H2O + L-Tryptophan  (cytosol)
   Genes: HCW_RS01965 and HCW_RS01970

10. chorismate pyruvate-lyase (amino-accepting; anthranilate-forming) (rxn00726_c0), EC 4.1.3.27
   NH3 + Chorismate => H2O + Pyruvate + H+ + Anthranilate  (cytosol)
   Genes: HCW_RS01990 and HCW_RS01985

11. Chorismate pyruvatemutase (rxn01256_c0), EC 5.4.99.5
   Chorismate => Prephenate  (cytosol)

12. Prephenate:NAD+ oxidoreductase(decarboxylating) (rxn01268_c0), EC 1.3.1.12
   NAD + Prephenate => NADH + CO2 + p-hydroxyphenylpyruvate  (cytosol)
   Genes: HCW_RS01110

13. Prephenate:NADP+ oxidoreductase(decarboxylating) (rxn01269_c0), EC 1.3.1.13
   NADP + Prephenate => NADPH + CO2 + p-hydroxyphenylpyruvate  (cytosol)
   Genes: HCW_RS01110

14. prephenate hydro-lyase (decarboxylating; phenylpyruvate-forming) (rxn01000_c0), EC 4.2.1.51, 4.2.1.91
   H+ + Prephenate => H2O + CO2 + Phenylpyruvate  (cytosol)
   Genes: HCW_RS01245

15. Shikimate:NADP+ 3-oxidoreductase (rxn01740_c0), EC 1.1.1.25, 1.1.1.282
   NADP + Shikimate <=> NADPH + H+ + 3-Dehydroshikimate  (cytosol)
   Genes: HCW_RS02190

16. Phosphoenolpyruvate:D-erythrose-4-phosphate C-(1-carboxyvinyl)transferase (phosphate hydrolysing, 2-carboxy-2-oxoethyl-forming) (rxn01332_c0), EC 2.5.1.54, 4.1.2.15
   H2O + Phosphoenolpyruvate + D-Erythrose4-phosphate => Phosphate + DAHP  (cytosol)
   Genes: HCW_RS02630

17. 2-Dehydro-3-deoxy-D-arabino-heptonate 7-phosphate phosphate-lyase (cyclyzing) (rxn02212_c0), EC 4.2.3.4
   DAHP => Phosphate + 5-Dehydroquinate  (cytosol)
   Genes: HCW_RS05605

18. 3-Dehydroquinate hydro-lyase (rxn02213_c0), EC 4.2.1.10
   5-Dehydroquinate => H2O + 3-Dehydroshikimate  (cytosol)
   Genes: HCW_RS03610